Pantothenate and CoA biosynthesis in Bifidobacterium minimum
Subsystem of 1693.0 (lanl/friendlyNets), a genome-scale metabolic model of Bifidobacterium minimum. It holds 9 reactions and 9 genes.
The model file names no subsystems; reactions are grouped by the subsystem or pathway that their identifiers have in BiGG, VMH, KEGG or MetaCyc, so a group may be only a fragment of its pathway.

reaction | equation | compartment | EC | gene rule | PMID
CoA:apo-[acyl-carrier-protein] pantetheinephosphotransferase | apo-ACP + CoA ⇌ Adenosine 3-5-bisphosphate + ACP | cytosol | 2.7.8.-, 2.7.8.7 | KFI72172.1 | -
ATP:pantothenate 4'-phosphotransferase | PAN + ATP → 4-phosphopantothenate + ADP + H+ | cytosol | 2.7.1.33 | KFI72395.1 | -
ATP:pantothenate 4'-phosphotransferase | N-Pantothenoylcysteine + ATP → (R)-4'-Phosphopantothenoyl-L-cysteine + ADP + H+ | cytosol | 2.7.1.33 | KFI72395.1 | -
(R)-Pantoate:NADP+ 2-oxidoreductase | Pantoate + NADP ⇌ 2-Dehydropantoate + NADPH + H+ | cytosol | 1.1.1.169 | KFI71331.1 or KFI72117.1 or KFI72961.1 | -
ATP:pantothenate 4'-phosphotransferase | Pantetheine + ATP → ADP + H+ + Phosphopantetheine | cytosol | 2.7.1.33, 2.7.1.34 | KFI72395.1 | -
ATP:pantetheine-4'-phosphate adenylyltransferase | Phosphopantetheine + ATP → PPi + Dephospho-CoA | cytosol | 2.7.7.3 | KFI73627.1 | -
ATP:dephospho-CoA 3'-phosphotransferase | Dephospho-CoA + ATP → ADP + CoA + H+ | cytosol | 2.7.1.24 | KFI73297.1 | -
2,3-Dihydroxy-3-methylbutanoate:NADP+ oxidoreductase (isomerizing) | ALCTT + NADPH + H+ ⇌ NADP + 2,3-Dihydroxy-isovalerate | cytosol | 1.1.1.86 | KFI74051.1 | -
2,3-Dihydroxy-3-methylbutanoate hydro-lyase | 2,3-Dihydroxy-isovalerate → 3-Methyl-2-oxobutanoate + H2O | cytosol | 4.2.1.9 | KFI72452.1 | -